SRR9275428.asm1 (Gibbons-Lab/2021_microbiome_course_data): Amino acid metabolism: Valine, Leucine and Isoleucine biosynthesis
Organism: an organism or community that the file does not name
3 reactions and 3 genes.
The model file names no subsystems; reactions are grouped by the subsystem or pathway that their identifiers have in BiGG, VMH, KEGG or MetaCyc, so a group may be only a fragment of its pathway.

reaction | equation | compartment | EC | gene rule | PMID
ACLSb: Acetolactate synthase (step 2) | 2-(alpha-Hydroxyethyl)thiamine diphosphate + Pyruvate → (S)-2-Acetolactate + Thiamine diphosphate | cytosol | - | k141_24_12 or k141_24_13 | -
KARI_1: Ketol-acid reductoisomerase | (S)-2-Aceto-2-hydroxybutanoate → (R)-3-Hydroxy-3-methyl-2-oxopentanoate | cytosol | - | k141_20_60 | -
KARI_23dhmp_1: Ketol-acid reductoisomerase, (R)-2,3-Dihydroxy-3-methylpentanoate forming | (R)-3-Hydroxy-3-methyl-2-oxopentanoate + H+ + NADPH → (R)-2,3-Dihydroxy-3-methylpentanoate + NADP+ | cytosol | - | k141_20_60 | -